Prostaglandin biosynthesis in Homo sapiens
Subsystem of blankName (saracardoso/Metabolic_Models), a genome-scale metabolic model of Homo sapiens. It holds 61 reactions and 39 genes.

- arachidonate + 2 O2 → prostaglandin G2 in the endoplasmic reticulum. MAR01305 (EC 1.14.99.1), encoded by PTGS2 or PTGS1. PMID 4521806, 4776443. Closed in the default model.
- 2 H+ + prostaglandin G2 → H2O + prostaglandin H2 in the endoplasmic reticulum. MAR01307 (EC 1.14.99.1), encoded by PTGS2 or PTGS1. PMID 4514999. Closed in the default model.
- prostaglandin H2 → prostaglandin I2 in the endoplasmic reticulum. MAR01308 (EC 5.3.99.4), encoded by PTGIS. PMID 15115769. Closed in the default model.
- prostaglandin H2 → thromboxane A2 in the endoplasmic reticulum. MAR01313 (EC 5.3.99.5), encoded by TBXAS1. PMID 7925341, 11465543.
- H2O + thromboxane A2 → thromboxane B2 in the endoplasmic reticulum. MAR01315, no gene assigned. Closed in the default model.
- 6-oxo-prostaglandin F1alpha → H2O + prostaglandin I2 in the endoplasmic reticulum. MAR01310, no gene assigned. PMID 10534257. Closed in the default model.
- 11-dehydro-thromboxane B2 + H+ + NADH ⇌ NAD+ + thromboxane B2 in the cytosol. NAD Dependent 11-Hydroxythromboxane B2 Dehydrogenase, no gene assigned.
- 6-oxo-prostaglandin E1 + H+ + NADH ⇌ 6-oxo-prostaglandin F1alpha + NAD+ in the cytosol. MAR01319, no gene assigned.
- 6-oxo-prostaglandin F1alpha → H2O + prostaglandin I2 in the cytosol. MAR01318, no gene assigned. Closed in the default model.
- 6-oxo-prostaglandin F1alpha + 2 H+ + 2 NADH ⇌ H2O + 2 NAD+ + prostaglandin F1alpha in the cytosol. MAR01320, no gene assigned.
- H2O + prostaglandin A2 ⇌ prostaglandin E2 in the cytosol. MAR01321 (EC 4.2.1.-), encoded by RPP14 or SCARF2. PMID 10200320, 234423.
- H2O + prostaglandin B2 ⇌ prostaglandin E2 in the cytosol. MAR01324, no gene assigned. PMID 11447235.
- H2O + prostaglandin-PGE2-glyceryl ester ⇌ glycerol + H+ + prostaglandin E2 in the cytosol. MAR01341 (EC 3.1.-.-), no gene assigned. PMID 11447235.
- H2O + prostaglandin-PGE2-1-glyceryl ester ⇌ glycerol + H+ + prostaglandin E2 in the cytosol. MAR01342 (EC 3.1.-.-), no gene assigned. PMID 11447235.
- H2O + prostaglandin-PGE2-3-glyceryl ester ⇌ glycerol + H+ + prostaglandin E2 in the cytosol. MAR01343 (EC 3.1.-.-), no gene assigned. PMID 11447235.
- 2-arachidonoylglycerol + H2O ⇌ arachidonate + glycerol + H+ in the cytosol. MAR01347 (EC 3.5.1.99), encoded by FAAH. PMID 12023533, 11585048.
- arachidonate + ethanolamine → anandamide + H2O in the cytosol. MAR01346 (EC 3.5.1.99), encoded by FAAH. PMID 11585048, 12023533, 12060782, 11585048.
- arachidonate + O2- → 12-peroxy-(5Z,8Z,10E,14Z)-eicosatetraenoate + H+ in the cytosol. MAR01364, no gene assigned. PMID 2123555. Closed in the default model.
- 12-peroxy-(5Z,8Z,10E,14Z)-eicosatetraenoate + ascorbate + O2 → 11,15-cyclo-12,14-cycloperoxy-8-hydroperoxy-(5Z,9E)-eicosadienoate + monodehydroascorbate in the cytosol. MAR01365, no gene assigned. PMID 2123555.
- 11,15-cyclo-12,14-cycloperoxy-8-hydroperoxy-(5Z,9E)-eicosadienoate + 4 H+ ⇌ 11,15-cyclo-8,12,14-trihydroxy-(5Z,9E)-eicosadienoic acid + H2O in the cytosol. MAR01366, no gene assigned. PMID 2123555.
- prostaglandin A2 → prostaglandin C2 in the cytosol. MAR01322 (EC 5.3.-.-), no gene assigned. PMID 234423. Closed in the default model.
- prostaglandin B2 → prostaglandin C2 in the cytosol. MAR01323 (EC 5.3.3.9), no gene assigned. PMID 234423. Closed in the default model.
- 15-keto-prostaglandin F2alpha + H+ + NADH ⇌ NAD+ + prostaglandin F2alpha in the cytosol. MAR01328, no gene assigned.
- NAD+ + prostaglandin F2alpha → H+ + NADH + prostaglandin H2 in the cytosol. MAR01325 (EC 1.1.1.188), encoded by AKR1C3.
- prostaglandin H2 → prostaglandin E2 in the cytosol. MAR01312 (EC 5.3.99.3), encoded by PTGES3 or PTGES2 or PTGES. PMID 10922363. Closed in the default model.
- prostaglandin H2 → prostaglandin D2 in the cytosol. MAR01330 (EC 5.3.99.2), encoded by PTGDS or HPGDS. Closed in the default model.
- H+ + NADPH + prostaglandin D2 ⇌ NADP+ + prostaglandin F2alpha in the cytosol. MAR01329 (EC 1.1.1.188), encoded by AKR1C3.
- NADP+ + prostaglandin F2alpha → H+ + NADPH + prostaglandin H2 in the cytosol. MAR01326 (EC 1.1.1.188), encoded by AKR1C3. PMID 12543809, 7948008.
- 12(S)-HHT + H+ + malonic-dialdehyde ⇌ prostaglandin H2 in the cytosol. MAR01339 (EC 5.3.99.5), encoded by TBXAS1. PMID 6812567, 6440597, 11097184, 6440597.
- NADP+ + prostaglandin F2alpha → H+ + NADPH + prostaglandin E2 in the cytosol. MAR01327 (EC 1.1.1.184, 1.1.1.189), encoded by DHRS4 or CBR1 or CBR3 or AKR1C3.
- 15-dehydro-prostaglandin D2 + H+ + NADPH ⇌ NADP+ + prostaglandin D2 in the cytosol. MAR01336, no gene assigned.
- 15-deoxy-delta-12,14-PGD2 + H2O ⇌ prostaglandin D2 in the cytosol. MAR01338, no gene assigned.
- 9-deoxy-delta12-PGD2 + H2O ⇌ 2 H+ + prostaglandin D2 in the cytosol. MAR01383, no gene assigned. PMID 9755286.
- H2O + prostaglandin J2 ⇌ prostaglandin D2 in the endoplasmic reticulum. MAR01333, no gene assigned. PMID 9755286, 10200320, 10200320, 11786541, 8521498, 8521498, 11786541.
- 15-deoxy-PGD2 + H2O → prostaglandin D2 in the cytosol. MAR01334, no gene assigned. PMID 8521498, 11786541. Closed in the default model.
- delta-12-prostaglandin J2 + H2O → prostaglandin D2 in the endoplasmic reticulum. MAR01335, no gene assigned. PMID 9755286. Closed in the default model.
- 13,14-dihydro-15-keto-PGD2 ⇌ 15-dehydro-prostaglandin D2 + 2 H+ in the cytosol. MAR01337, no gene assigned.
- 15-oxo-prostaglandin E2-glyceryl ester + H+ + NADPH ⇌ NADP+ + prostaglandin-PGE2-glyceryl ester in the cytosol. MAR01344 (EC 1.1.1.141), encoded by HPGD.
- H2O + prostaglandin-PGB2-glyceryl ester ⇌ prostaglandin-PGE2-glyceryl ester in the cytosol. MAR01345, no gene assigned. PMID 11447235.
- 2-arachidonoylglycerol + O2 → 12-hydroperoxyeicosatetraenoate-glyceryl-ester in the cytosol. MAR01350 (EC 1.14.99.1), encoded by PTGS2 or PTGS1. PMID 12244105.
- GSH + prostaglandin A2 ⇌ S-(PGA2)-glutathione in the cytosol. MAR01370 (EC 2.5.1.18), encoded by MGST1 or GSTO2 or GSTP1 or MGST2 or GSTT2 or GSTZ1 or GSTT2B or GSTM1 or GSTM5 or GSTM3 or MGST3 or PTGES or GSTO1 or HPGDS or GSTM4 or GSTA4 or GSTA3 or GSTA5 or GSTK1 or GSTM2 or GSTA1 or GSTA2. PMID 9755286.
- 15-deoxy-delta-12,14-PGJ2 + H2O ⇌ delta-12-prostaglandin J2 in the cytosol. MAR01374, no gene assigned.
- delta-12-prostaglandin J2 ⇌ prostaglandin J2 in the cytosol. MAR01373, no gene assigned.
- H2O + prostaglandin J2 → prostaglandin D2 in the cytosol. MAR01332, no gene assigned. PMID 9755286, 10200320, 10200320, 11786541, 8521498, 8521498, 11786541. Closed in the default model.
- GSH + prostaglandin J2 ⇌ S-(PGJ2)-glutathione in the cytosol. MAR01367 (EC 1.1.1.188, 2.5.1.18), encoded by MGST1 or GSTO2 or GSTP1 or MGST2 or GSTT2 or GSTZ1 or GSTT2B or GSTM1 or GSTM5 or GSTM3 or MGST3 or PTGES or GSTO1 or HPGDS or GSTM4 or GSTA4 or GSTA3 or GSTA5 or AKR1C3 or GSTK1 or GSTM2 or GSTA1 or GSTA2. PMID 9755286, 9755286.
- 15-deoxy-prostaglandin J2 + H2O ⇌ prostaglandin J2 in the cytosol. MAR01375, no gene assigned. PMID 10200320, 8521498, 11786541.
- delta-12-prostaglandin J2 + GSH ⇌ S-(9-deoxy-delta9,12-PGD2)-glutathione in the cytosol. MAR01379 (EC 2.5.1.18), encoded by MGST1 or GSTO2 or GSTP1 or MGST2 or GSTT2 or GSTZ1 or GSTT2B or GSTM1 or GSTM5 or GSTM3 or MGST3 or PTGES or GSTO1 or HPGDS or GSTM4 or GSTA4 or GSTA3 or GSTA5 or GSTK1 or GSTM2 or GSTA1 or GSTA2. PMID 9755286.
- H+ + NADPH + S-(9-deoxy-delta9,12-PGD2)-glutathione ⇌ NADP+ + S-(11-OH-9-deoxy-delta9,12-PGD2)-glutathione in the cytosol. MAR01382 (EC 1.1.1.188), encoded by AKR1C3. PMID 9755286.
- 15-deoxy-prostaglandin J2 + H2O → delta-12-prostaglandin J2 in the cytosol. MAR01376, no gene assigned. PMID 11786541, 8521498, 11786541, 8521498. Closed in the default model.
- 9-deoxy-delta12-PGD2 + GSH ⇌ S-(9-deoxy-delta12-PGD2)-glutathione in the cytosol. MAR01384 (EC 2.5.1.18), encoded by MGST1 or GSTO2 or GSTP1 or MGST2 or GSTT2 or GSTZ1 or GSTT2B or GSTM1 or GSTM5 or GSTM3 or MGST3 or PTGES or GSTO1 or HPGDS or GSTM4 or GSTA4 or GSTA3 or GSTA5 or GSTK1 or GSTM2 or GSTA1 or GSTA2. PMID 9755286.
- H+ + NADPH + S-(9-deoxy-delta12-PGD2)-glutathione ⇌ NADP+ + S-(11-hydroxy-9-deoxy-delta12-PGD2)-glutathione in the cytosol. MAR01387 (EC 1.1.1.188), encoded by AKR1C3. PMID 9755286.
- dihomo-gamma-linolenate + O2 → 15-HpETrE in the cytosol. MAR01388 (EC 1.13.11.33), encoded by ALOX15 or ALOX15B.
- 15(S)-HETrE + H2O ⇌ 15-HpETrE + 2 H+ in the cytosol. MAR01389, no gene assigned. PMID 10617998, 1329675.
- dihomo-gamma-linolenate + 2 O2 → prostaglandin G1 in the cytosol. MAR01390 (EC 1.14.99.1), encoded by PTGS2 or PTGS1. PMID 9115911, 9732298. Closed in the default model.
- dihomo-gamma-linolenate + 2 O2 → prostaglandin G1 in the endoplasmic reticulum. MAR01391 (EC 1.14.99.1), encoded by PTGS2 or PTGS1. PMID 9115911, 9732298.
- 2 H+ + prostaglandin G1 ⇌ H2O + prostaglandin H1 in the endoplasmic reticulum. MAR01393 (EC 1.14.99.1), encoded by PTGS2 or PTGS1.
- H2O + prostaglandin A1 ⇌ prostaglandin E1 in the cytosol. MAR01395 (EC 4.2.1.-), encoded by RPP14 or SCARF2. PMID 234423.
- prostaglandin E1 → prostaglandin H1 in the cytosol. MAR01394 (EC 5.3.99.3), encoded by PTGES3 or PTGES2 or PTGES. PMID 9732298, 9115911. Closed in the default model.
- GSH + prostaglandin A1 ⇌ S-(PGA1)-glutathione in the cytosol. MAR01398 (EC 2.5.1.18), encoded by MGST1 or GSTO2 or GSTP1 or MGST2 or GSTT2 or GSTZ1 or GSTT2B or GSTM1 or GSTM5 or GSTM3 or MGST3 or PTGES or GSTO1 or HPGDS or GSTM4 or GSTA4 or GSTA3 or GSTA5 or GSTK1 or GSTM2 or GSTA1 or GSTA2. PMID 9755286.
- prostaglandin A1 → prostaglandin C1 in the cytosol. MAR01401 (EC 5.3.3.9), no gene assigned. PMID 234423. Closed in the default model.
- prostaglandin B1 → prostaglandin C1 in the cytosol. MAR01402 (EC 5.3.3.9), no gene assigned. PMID 234423. Closed in the default model.

Genes: PTGS2, PTGS1, PTGIS, PTGES3, PTGES2, PTGES, TBXAS1, RPP14, SCARF2, AKR1C3, DHRS4, CBR1, CBR3, PTGDS, HPGDS, HPGD, FAAH, MGST1, GSTO2, GSTP1, MGST2, GSTT2, GSTZ1, GSTT2B, GSTM1, GSTM5, GSTM3, MGST3, GSTO1, GSTM4, GSTA4, GSTA3, GSTA5, GSTK1, GSTM2, GSTA1, GSTA2, ALOX15, ALOX15B